1382925.3 (emmamglass/reconstructor): Pyrimidine metabolism
Organism: Helicobacter pylori oki673
47 reactions and 51 genes.
The model file names no subsystems; reactions are grouped by the subsystem or pathway that their identifiers have in BiGG, VMH, KEGG or MetaCyc, so a group may be only a fragment of its pathway.
Gene identifiers with a prefix, such as ncn:BZZ01_21415, appear to be sequence matches in KEGG and can belong to other species.

1. Deoxycytidine Triphosphate:Dna Deoxynucleotidyltransferase (Dna-Directed), EC 2.7.7.7
   PPi => dCTP  (cytosol)
   Genes: ncn:BZZ01_21415 or sta:STHERM_c22350 or hpyg:HPOKI673_07345 or mhf:MHF_0078 or hpye:HPOKI154_06195 or rgn:RGna_12450 or hpyg:HPOKI673_07745 or hpyg:HPOKI673_02225 or rub:GBA63_16850 or hpye:HPOKI154_03640 or hpyg:HPOKI673_07290 or hpye:HPOKI154_06305 or hpye:HPOKI154_02725

2. Dcdp Phosphotransferase, EC 2.7.4.6
   ATP + dCDP <=> ADP + dCTP  (cytosol)
   Genes: hpye:HPOKI154_01065

3. Dctp Deaminase, EC 3.5.4.13
   H2O + H+ + dCTP <=> NH3 + dUTP  (cytosol)
   Genes: hpyk:HPAKL86_05510

4. Dudp Phosphotransferase, EC 2.7.4.6
   ATP + dUDP <=> dUTP + ADP  (cytosol)
   Genes: hpye:HPOKI154_01065

5. Dutp Pyrophosphatase, EC 3.6.1.19, 3.6.1.23
   H2O + dUTP => PPi + 2 H+ + dUMP  (cytosol)
   Genes: hpyd:HPOKI128_04150

6. ATP:dUMP phosphotransferase, EC 2.7.4.4, 2.7.4.9
   dUMP + ATP + H+ <=> ADP + dUDP  (cytosol)
   Genes: hpye:HPOKI154_07375

7. 2'-Deoxyuridine 5'-diphosphate:oxidized-thioredoxin, EC 1.17.4.1
   UDP + trdrd <=> dUDP + trdox + H2O  (cytosol)
   Genes: hpyg:HPOKI673_03440 or hpyg:HPOKI673_05405

8. 2'-Deoxycytidine diphosphate:oxidized-thioredoxin 2'-oxidoreductase, EC 1.17.4.1
   CDP + trdrd <=> dCDP + H2O + trdox  (cytosol)
   Genes: hpyg:HPOKI673_03440 or hpyg:HPOKI673_05405

9. Thioredoxin Reductase (Nadph), EC 1.6.4.5, 1.8.1.9
   NADPH + H+ + trdox <=> NADP + trdrd  (cytosol)
   Genes: mhad:B586_16720 or hpyg:HPOKI673_05795 or hpye:HPOKI154_04210 or tsh:Tsac_0928

10. 5,10-Methylenetetrahydrofolate,Nadph:Dump C-Methyltransferase, EC 2.1.1.148
   FADH2 + 5-10-Methylenetetrahydrofolate + dUMP <=> FAD + Tetrahydrofolate + dTMP  (cytosol)
   Genes: hpye:HPOKI154_07675

11. Thymidylate Kinase, EC 2.7.4.12, 2.7.4.13, 2.7.4.9
   dTMP + ATP + H+ <=> ADP + dTDP  (cytosol)
   Genes: hpye:HPOKI154_07375

12. Dtdp Phosphotransferase, EC 2.7.4.6
   dTDP + ATP <=> ADP + TTP  (cytosol)
   Genes: hpye:HPOKI154_01065

13. 5'-nucleotidase (dTMP), EC 3.1.3.35, 3.1.3.5
   H2O + dTMP => Thymidine + Phosphate  (cytosol)
   Genes: hpye:HPOKI154_04725 or tnr:Thena_1171 or hsd:SD1D_2073

14. 5'-Nucleotidase (Dump), EC 3.1.3.5
   H2O + dUMP => Phosphate + Deoxyuridine  (cytosol)
   Genes: hpye:HPOKI154_04725 or tnr:Thena_1171 or hsd:SD1D_2073

15. Deoxycytidine aminohydrolase, EC 3.5.4.14, 3.5.4.5
   Deoxycytidine + H2O + H+ <=> Deoxyuridine + NH3  (cytosol)
   Genes: dau:Daud_2046

16. deoxyuridine:orthophosphate 2-deoxy-D-ribosyltransferase, EC 2.4.2.1, 2.4.2.23, 2.4.2.3
   Phosphate + Deoxyuridine <=> Uracil + deoxyribose-1-phosphate  (cytosol)
   Genes: grl:LPB144_01320 or hpu:HPCU_05995

17. Deoxythymidine Triphosphate:Dna Deoxynucleotidyltransferase (Dna-Directed), EC 2.7.7.7
   PPi => TTP  (cytosol)
   Genes: ncn:BZZ01_21415 or sta:STHERM_c22350 or hpyg:HPOKI673_07345 or mhf:MHF_0078 or hpye:HPOKI154_06195 or rgn:RGna_12450 or hpyg:HPOKI673_07745 or hpyg:HPOKI673_02225 or rub:GBA63_16850 or hpye:HPOKI154_03640 or hpyg:HPOKI673_07290 or hpye:HPOKI154_06305 or hpye:HPOKI154_02725

18. 2',3'-Cyclic UMP 3'-nucleotidohydrolase, EC 3.1.4.16
   2',3'-Cyclic UMP + H2O <=> 3'-UMP + H+  (cytosol)
   Genes: hpyg:HPOKI673_06220 or hpyg:HPOKI673_00600

19. 3'-nucleotidase (3'-UMP), EC 3.1.3.6
   H2O + 3'-UMP => Uridine + Phosphate  (cytosol)
   Genes: hpyg:HPOKI673_06220 or hpyg:HPOKI673_00600

20. Cytidine Deaminase, EC 3.5.4.5
   H2O + H+ + Cytidine <=> NH3 + Uridine  (cytosol)
   Genes: dau:Daud_2046

21. 2',3'-Cyclic CMP 3'-nucleotidohydrolase, EC 3.1.4.16
   2',3'-Cyclic CMP + H2O <=> 3'-CMP + H+  (cytosol)
   Genes: hpyg:HPOKI673_06220 or hpyg:HPOKI673_00600

22. 3'-nucleotidase (3'-cMP), EC 3.1.3.6
   H2O + 3'-CMP => Cytidine + Phosphate  (cytosol)
   Genes: hpyg:HPOKI673_06220 or hpyg:HPOKI673_00600

23. UTP:RNA uridylyltransferase, EC 2.7.7.48, 2.7.7.52, 2.7.7.6
   PPi => UTP  (cytosol)
   Genes: hpyg:HPOKI673_06520 or hpyg:HPOKI673_05980 or heo:C694_03985

24. ATP:UDP phosphotransferase, EC 2.7.4.6
   ATP + UDP <=> ADP + UTP  (cytosol)
   Genes: hpye:HPOKI154_01065

25. CTP synthase, EC 6.3.4.2
   H2O + ATP + L-Glutamine + UTP => ADP + Phosphate + L-Glutamate + CTP + 2 H+  (cytosol)
   Genes: hhm:BN341_18130 or hpye:HPOKI154_01840

26. ATP:CDP phosphotransferase, EC 2.7.4.6
   ATP + CDP <=> ADP + CTP  (cytosol)
   Genes: hpye:HPOKI154_01065

27. CTP aminohydrolase, EC 3.5.4.13
   H2O + CTP + H+ <=> NH3 + UTP  (cytosol)
   Genes: hpyk:HPAKL86_05510

28. Utp:Ammonia Ligase (Adp-Forming), EC 6.3.4.2
   ATP + NH3 + UTP => ADP + Phosphate + CTP + 2 H+  (cytosol)
   Genes: hhm:BN341_18130 or hpye:HPOKI154_01840

29. Ctp:Rna Cytidylyltransferase (Dna-Directed), EC 2.7.7.48, 2.7.7.6
   PPi => CTP  (cytosol)
   Genes: hpyg:HPOKI673_06520 or hpyg:HPOKI673_05980 or heo:C694_03985

30. CARBPSYN-RXN, EC 6.3.5.5
   H2O + 2 ATP + L-Glutamine + H2CO3 => 2 ADP + Phosphate + L-Glutamate + 2 H+ + Carbamoylphosphate  (cytosol)
   Genes: hpyg:HPOKI673_04655 or hpyg:HPOKI673_06210 or haxi:HAALTHF_04080n

31. ASPCARBTRANS-RXN, EC 2.1.3.2
   L-Aspartate + Carbamoylphosphate => N-Carbamoyl-L-aspartate + Phosphate + H+  (cytosol)
   Genes: hpyd:HPOKI128_01910

32. Dihydroorotase, EC 3.5.2.3
   H+ + N-Carbamoyl-L-aspartate <=> S-Dihydroorotate + H2O  (cytosol)
   Genes: hpyg:HPOKI673_02955 or hpye:HPOKI154_01455

33. (S)-dihydroorotate:quinone oxidoreductase, EC 1.3.5.2
   Chinone + S-Dihydroorotate <=> Quinol + Orotate  (cytosol)
   Genes: hpyg:HPOKI673_02280

34. OPRT, EC 2.4.2.10
   PPi + H+ + Orotidylic acid <=> Orotate + PRPP  (cytosol)
   Genes: hpye:HPOKI154_06355

35. Atp:2'-Deoxy-5-Hydroxymethylcytidine-5'-Diphosphate Phosphotransferase, EC 2.7.4.6
   2'-Deoxy-5-hydroxymethylcytidine-5'-diphosphate + ATP <=> 2'-Deoxy-5-hydroxymethylcytidine-5'-triphosphate + ADP  (cytosol)
   Genes: hpye:HPOKI154_01065

36. ODCase, EC 4.1.1.23
   Orotidylic acid + H+ => CO2 + UMP  (cytosol)
   Genes: hpyg:HPOKI673_08030

37. Ump Kinase, EC 2.7.4.14, 2.7.4.22, 2.7.4.4
   UMP + ATP + H+ <=> ADP + UDP  (cytosol)
   Genes: hpa:HPAG1_0762

38. Rxnqt-4150, EC 3.1.3.5
   H2O + UMP => Phosphate + Uridine  (cytosol)
   Genes: hpye:HPOKI154_04725 or tnr:Thena_1171

39. 5'-Nucleotidase (Dcmp), EC 3.1.3.-, 3.1.3.5
   dCMP + H2O => Phosphate + Deoxycytidine  (cytosol)
   Genes: hpye:HPOKI154_04725 or tnr:Thena_1171 or hsd:SD1D_2073

40. Cytidine-5'-Monophosphate Phosphohydrolase, EC 3.1.3.5, 3.1.3.91
   H2O + CMP => Phosphate + Cytidine  (cytosol)
   Genes: hpye:HPOKI154_04725 or tnr:Thena_1171

41. R09982
   (2Z)-3-aminoprop-2-enoate => (2Z)-3-aminoprop-2-eneperoxoic acid  (cytosol)
   Genes: atn:FM020_07960

42. Beta-ureidopropionase, EC 3.5.1.6
   3-Ureidopropanoate + H2O + 2 H+ => CO2 + NH3 + beta-Alanine  (cytosol)
   Genes: sulc:CVO_06135

43. 3-Ureidoisobutyrate amidohydrolase, EC 3.5.1.6
   3-Ureidoisobutyrate + H2O + 2 H+ => L-3-Amino-isobutyrate + CO2 + NH3  (cytosol)
   Genes: sulc:CVO_06135

44. 5-Methylcytosine aminohydrolase, EC 3.5.4.1
   5-Methylcytosine + H2O + H+ <=> Thymine + NH3  (cytosol)
   Genes: loki:Lokiarch_40350

45. Cytosine aminohydrolase, EC 3.5.4.1
   Cytosine + H2O + H+ => NH3 + Uracil  (cytosol)
   Genes: loki:Lokiarch_40350

46. Polyribonucleotide:Phosphate Uridylyltransferase, EC 2.7.7.8
   Phosphate => UDP  (cytosol)
   Genes: hpyg:HPOKI673_06095

47. Polyribonucleotide:Phosphate Cytidylyltransferase, EC 2.7.7.8
   Phosphate => CDP  (cytosol)
   Genes: hpyg:HPOKI673_06095